Terpenoid backbone biosynthesis in Mobiluncus holmesii ATCC 35242
Subsystem of 887899.3 (emmamglass/ProbioticsAndWomensHealth), a genome-scale metabolic model of Mobiluncus holmesii ATCC 35242. It holds 12 reactions and 10 genes.
The model file names no subsystems; reactions are grouped by the subsystem or pathway that their identifiers have in BiGG, VMH, KEGG or MetaCyc, so a group may be only a fragment of its pathway.
Gene identifiers with a prefix, such as mcu:HMPREF0573_10846, appear to be sequence matches in KEGG and can belong to other species.

1. 2-C-methyl-D-erythritol 2,4-cyclodiphosphate synthase, EC 4.6.1.12
   2-C-methyl-D-erythritol2-4-cyclodiphosphate + CMP => 2-phospho-4--cytidine5-diphospho-2-C-methyl-D-erythritol  (cytosol)
   Genes: mcu:HMPREF0573_10846

2. Cdp-Me Kinase, EC 2.7.1.148
   4--cytidine5-diphospho-2-C-methyl-D-erythritol + ATP <=> ADP + H+ + 2-phospho-4--cytidine5-diphospho-2-C-methyl-D-erythritol  (cytosol)
   Genes: mcu:HMPREF0573_10462

3. (E)-4-hydroxy-3-methylbut-2-en-1-yl-diphosphate:oxidized ferredoxin, EC 1.17.7.1
   2 H+ + 2-C-methyl-D-erythritol2-4-cyclodiphosphate + 2 Reducedferredoxin <=> H2O + 1-Hydroxy-2-methyl-2-butenyl 4-diphosphate + 2 Oxidizedferredoxin  (cytosol)
   Genes: mcu:HMPREF0573_10176

4. (E)-4-hydroxy-3-methylbut-2-en-1-yl diphosphate reductase, EC 1.17.1.2
   1-Hydroxy-2-methyl-2-butenyl 4-diphosphate + NADH + H+ => DMAPP + H2O + NAD  (cytosol)
   Genes: mcu:HMPREF0573_10790 or mtho:MOTHE_c13140

5. (2E,6E)-farnesyl diphosphate synthetase, EC 2.5.1.1
   Isopentenyldiphosphate + DMAPP => PPi + H+ + Geranyldiphosphate  (cytosol)
   Genes: mcu:HMPREF0573_11795

6. Z-farnesyl diphosphate synthase, EC 2.5.1.68
   Geranyldiphosphate + Isopentenyldiphosphate => (2Z,6E)-Farnesyl diphosphate + PPi + H+  (cytosol)
   Genes: mcu:HMPREF0573_10797

7. (2E,6E)-farnesyl diphosphate synthase, EC 2.5.1.10
   Isopentenyldiphosphate + Geranyldiphosphate => Farnesyldiphosphate + PPi + H+  (cytosol)
   Genes: mcu:HMPREF0573_11795

8. Trans,Trans-Farnesyl-Diphosphate:Isopentenyl-Diphosphate Farnesyltranstransferase, EC 2.5.1.29
   Isopentenyldiphosphate + Farnesyldiphosphate => Geranylgeranyl diphosphate + PPi + H+  (cytosol)
   Genes: mcu:HMPREF0573_11795

9. Heppp Synthase, EC 2.5.1.30
   4 Isopentenyldiphosphate + Farnesyldiphosphate => all-trans-Heptaprenyl diphosphate + 4 PPi + 4 H+  (cytosol)
   Genes: mcu:HMPREF0573_11006

10. (E)-4-hydroxy-3-methylbut-2-en-1-yl diphosphate reductase, EC 1.17.1.2
   NADPH + H+ + 1-Hydroxy-2-methyl-2-butenyl 4-diphosphate => Isopentenyldiphosphate + H2O + NADP  (cytosol)
   Genes: mcu:HMPREF0573_10790 or mtho:MOTHE_c13140

11. Di-Trans,Poly-Cis-Decaprenyl-Diphosphate:Isopentenyl-Diphosphate, EC 2.5.1.31
   trans,trans,cis-Geranylgeranyl diphosphate + 7 Isopentenyldiphosphate => 7 PPi + 7 H+ + Bactoprenyl diphosphate  (cytosol)
   Genes: mcu:HMPREF0573_11495

12. 1-Deoxy-D-xylulose-5-phosphate isomeroreductase, EC 1.1.1.267
   2-C-methyl-D-erythritol4-phosphate + NADP <=> 1-deoxy-D-xylulose5-phosphate + NADPH + H+  (cytosol)
   Genes: mcu:HMPREF0573_11344

Genes: mcu:HMPREF0573_10790, mtho:MOTHE_c13140, mcu:HMPREF0573_10846, mcu:HMPREF0573_10797, mcu:HMPREF0573_10462, mcu:HMPREF0573_10176, mcu:HMPREF0573_11344, mcu:HMPREF0573_11795, mcu:HMPREF0573_11006, mcu:HMPREF0573_11495